Valine, leucine and isoleucine biosynthesis in Gardnerella vaginalis
Subsystem of 2702.108 (emmamglass/bacterialvaginosis_interactions), a genome-scale metabolic model of Gardnerella vaginalis. It holds 3 reactions and 3 genes.
The model file names no subsystems; reactions are grouped by the subsystem or pathway that their identifiers have in BiGG, VMH, KEGG or MetaCyc, so a group may be only a fragment of its pathway.
The model names genes by KEGG entries, such as gva:HMPREF0424_0819. These are probably homologs, not this organism's own genes.

1. Valine--Pyruvate Aminotransferase, EC 2.6.1.66
   L-Valine + Pyruvate ⇌ 3-Methyl-2-oxobutanoate + L-Alanine  (cytosol)
   Genes: gva:HMPREF0424_0819 or gva:HMPREF0424_1311

2. Acetolactate Synthase, EC 2.2.1.6
   Pyruvate + H+ + 2-Oxobutyrate ⇌ CO2 + 2-Aceto-2-hydroxybutanoate  (cytosol)
   Genes: gva:HMPREF0424_1043

3. (S)-2-acetolactate pyruvate-lyase (carboxylating), EC 2.2.1.6, 4.1.3.18
   2 Pyruvate + H+ → CO2 + (2S)-2-hydroxy-2-methyl-3-oxobutanoate  (cytosol)
   Genes: gva:HMPREF0424_1043

Genes: gva:HMPREF0424_0819, gva:HMPREF0424_1311, gva:HMPREF0424_1043